One carbon pool by folate in Ligilactobacillus salivarius
Subsystem of Lactobacillus salivarius strain CCuG45735 (Tjmoutinho/Lactobacillus), a genome-scale metabolic model of Ligilactobacillus salivarius. It holds 10 reactions and 6 genes.
The model file names no subsystems; reactions are grouped by the subsystem or pathway that their identifiers have in BiGG, VMH, KEGG or MetaCyc, so a group may be only a fragment of its pathway.

- NADP + 5-10-Methylenetetrahydrofolate ⇌ NADPH + 5-10-Methenyltetrahydrofolate in the cytosol. 5,10-methylenetetrahydrofolate:NADP+ oxidoreductase (EC 1.5.1.5), encoded by 1624__SBML_DOT?SBML_DOT__peg_._376 and 1624__SBML_DOT?SBML_DOT__peg_._376.
- H2O + 5-10-Methenyltetrahydrofolate ⇌ H+ + 10-Formyltetrahydrofolate in the cytosol. 5,10-Methenyltetrahydrofolate 5-hydrolase(decyclizing) (EC 3.5.4.9), encoded by 1624__SBML_DOT?SBML_DOT__peg_._621 or (1624__SBML_DOT?SBML_DOT__peg_._376 and 1624__SBML_DOT?SBML_DOT__peg_._376).
- ATP + Formate + Tetrahydrofolate ⇌ ADP + Phosphate + 10-Formyltetrahydrofolate in the cytosol. Formate:tetrahydrofolate ligase (ADP-forming) (EC 6.3.4.3), encoded by 1624__SBML_DOT?SBML_DOT__peg_._621.
- 2 H+ + Tetrahydrofolate + N-Formyl-GAR ⇌ H2O + 5-10-Methenyltetrahydrofolate + GAR in the cytosol. rxn03005 (EC 2.1.2.2), encoded by 1624__SBML_DOT?SBML_DOT__peg_._515.
- H2O + 5-10-Methenyltetrahydrofolate ⇌ H+ + 5-Formyltetrahydrofolate in the cytosol. S-Aminomethyldihydrolipoylprotein:(6S)-tetrahydrofolate aminomethyltransferase (ammonia-forming) (EC 2.1.2.10), encoded by 1624__SBML_DOT?SBML_DOT__peg_._515.
- L-Glutamate + 5-Formyltetrahydrofolate ⇌ H+ + Tetrahydrofolate + N-Formyl-L-glutamate in the cytosol. 5-Formyltetrahydrofolate:L-glutamate N-formiminotransferase (EC 2.1.2.5), encoded by 1624__SBML_DOT?SBML_DOT__peg_._459.
- NADP + Tetrahydrofolate ⇌ NADPH + H+ + Dihydrofolate in the cytosol. 5,6,7,8-Tetrahydrofolate:NADP+ oxidoreductase (EC 1.5.1.3), encoded by 1624__SBML_DOT?SBML_DOT__peg_._555.
- NADP + Dihydrofolate ⇌ NADPH + H+ + Folate in the cytosol. Dihydrofolate:NADP+ oxidoreductase (EC 1.5.1.3), encoded by 1624__SBML_DOT?SBML_DOT__peg_._555.
- ATP + 5-Formyltetrahydrofolate → ADP + Phosphate + 5-10-Methenyltetrahydrofolate in the cytosol. 5-Formyltetrahydrofolate cyclo-ligase (ADP-forming) (EC 6.3.3.2), encoded by 1624__SBML_DOT?SBML_DOT__peg_._391.
- NADH + H+ + 5-10-Methylenetetrahydrofolate → NAD + 5-Methyltetrahydrofolate in the cytosol. 5-methyltetrahydrofolate:NAD+ oxidoreductase (EC 1.5.1.20), no gene assigned.